One subsystem of Path2Models BMID000000140489, a genome-scale metabolic model of Cyclobacterium marinum (strain ATCC 25205 / DSM 745): 14 reactions and 18 genes.
The model assigns no subsystems; reactions are grouped by the KEGG pathway of their KEGG reaction, so a group may be only a fragment of its pathway. Arrows are two-way because the pipeline did not curate directions.

reaction | equation | compartment | EC | gene rule | PMID
4-(2-carboxyphenyl)-4-oxobutanoyl-CoA dehydratase (cyclizing) | H2O + 1,4-dihydroxy-2-naphthoyl-CoA(4-) <-> H(+) + 4-(2'-carboxyphenyl)-4-oxobutyryl-CoA | intracellular | 4.1.3.36 | Cycma_4988 or MetaCyc_GHDK_5035_MONOMER | -
O-Succinylbenzoate:CoA ligase (AMP-forming) | diphosphate(3-) + AMP + 4-(2'-carboxyphenyl)-4-oxobutyryl-CoA <-> CoA + 2-succinatobenzoate + ATP | intracellular | 6.2.1.26 | Cycma_4987 | -
chorismate hydroxymutase | chorismate(2-) <-> isochorismate(2-) | intracellular | 5.4.4.2, 5.4.99.6 | Cycma_3171 | -
2-succinyl-5-enolpyruvyl-6-hydroxy-3-cyclohexene-1-carboxylate synthase | H(+) + 2-oxoglutarate + isochorismate(2-) <-> CO(2) + 2-succinyl-5-enolpyruvyl-6-hydroxy-3-cyclohexene-1-carboxylate | intracellular | 2.2.1.9 | Cycma_3170 or MetaCyc_GHDK_3212_MONOMER | -
all-trans-polyprenyl diphosphate:1,4-dihydroxy-2-naphthoate polyprenyltransferase | 1,4-dihydroxy-2-naphthoate + all-trans-Octaprenyl diphosphate <-> diphosphate(3-) + CO(2) + 2-Demethylmenaquinone | intracellular | 2.5.1.74 | Cycma_1787 or Cycma_4624 | -
S-adenosyl-L-methione:demethylmenaquinone methyltransferase | H(+) + S-adenosyl-L-homocysteine + Menaquinone <-> S-adenosyl-L-methionine + 2-Demethylmenaquinone | intracellular | 2.1.1.163 | Cycma_1822 | -
R06859 | H(+) + Phylloquinone + S-adenosyl-L-homocysteine <-> S-adenosyl-L-methionine + demethylphylloquinone | intracellular | 2.1.1.163 | Cycma_1822 | -
R06858 | 1,4-dihydroxy-2-naphthoate + Phytyl diphosphate <-> diphosphate(3-) + CO(2) + demethylphylloquinone | intracellular | 2.5.1.- | Cycma_1787 or Cycma_4624 | -
Polyisopentenylpyrolinate:4-hydroxybenzoate nonaprenyltransferase | H(+) + diphosphate(3-) + 4-Hydroxy-3-polyprenylbenzoate <-> 4-hydroxybenzoate + all-trans-Polyprenyl diphosphate | intracellular | 2.5.1.-, 2.5.1.39 | Cycma_1360 or Cycma_2415 | -
all-trans-octaprenyl-diphosphate:4-hydroxybenzoate 3-octaprenyltransferase | 4-hydroxybenzoate + all-trans-Octaprenyl diphosphate <-> diphosphate(3-) + 4-hydroxy-3-octaprenylbenzoate | intracellular | 2.5.1.-, 2.5.1.39 | Cycma_1360 or Cycma_2415 or MetaCyc_GHDK_1368_MONOMER or MetaCyc_GHDK_1798_MONOMER or MetaCyc_GHDK_2130_MONOMER or MetaCyc_GHDK_2439_MONOMER | -
4-Hydroxybenzoyl-CoA hydrolase | H2O + 4-hydroxybenzoyl-CoA(4-) <-> H(+) + CoA + 4-hydroxybenzoate | intracellular | 3.1.2.23 | MetaCyc_GHDK_2957_MONOMER | -
R08774 | S-adenosyl-L-homocysteine + 2-Polyprenyl-3-methyl-6-methoxy-1,4-benzoquinone <-> S-adenosyl-L-methionine + 2-Polyprenyl-6-methoxy-1,4-benzoquinone | intracellular | 2.1.1.201 | Cycma_1822 | -
methyltransferase | H(+) + S-adenosyl-L-homocysteine + 2-Octaprenyl-3-methyl-6-methoxy-1,4-benzoquinone <-> S-adenosyl-L-methionine + 6-methoxy-2-octaprenyl-1,4-benzoquinone | intracellular | 2.1.1.163, 2.1.1.201 | Cycma_1822 | -
L-tyrosine:2-oxoglutarate aminotransferase | 2-oxoglutarate + L-tyrosine zwitterion <-> 3-(4-hydroxyphenyl)pyruvate + L-glutamate | intracellular | 2.6.1.1, 2.6.1.5, 2.6.1.57, 2.6.1.9 | Cycma_2159 or Cycma_4631 | -

Genes: Cycma_4988, MetaCyc_GHDK_5035_MONOMER, Cycma_4987, Cycma_3170, MetaCyc_GHDK_3212_MONOMER, Cycma_3171, Cycma_1360, Cycma_2415, MetaCyc_GHDK_1368_MONOMER, MetaCyc_GHDK_1798_MONOMER, MetaCyc_GHDK_2130_MONOMER, MetaCyc_GHDK_2439_MONOMER, Cycma_1822, Cycma_1787, Cycma_4624, Cycma_2159, Cycma_4631, MetaCyc_GHDK_2957_MONOMER

Subsystem: Ubiquinone and other terpenoid-quinone biosynthesis